Organism: Bos taurus
Category: Metabolite Pathway / Metabolic
Propagated by homology from SMP0019205

Description
A triglyceride (TG, triacylglycerol, TAG, or triacylglyceride) is an ester derived from glycerol and three fatty acids. Triglycerides are the main constituents of body fat in humans and other animals, as well as vegetable fat. They are also present in the blood to enable the bidirectional transference of adipose fat and blood glucose from the liver, and are a major component of human skin oils. (Wikipedia) De novo biosynthesis of triglycerides is also known as the phosphatidic acid pathway, and it is mainly associated with the liver and adipose tissue. All membrane-localized enzymes are coloured dark green in the image. First, dihydroxyacetone phosphate (or glycerone phosphate) from glycolysis is used by the cytosolic enzyme glycerol-3-phosphate dehydrogenase [NAD(+)] to synthesize sn-glycerol 3-phosphate. Second, the mitochondrial outer membrane enzyme glycerol-3-phosphate acyltransferase esterifies an acyl-group to the sn-1 position of sn-glycerol 3-phosphate to form 1-acyl-sn-glycerol 3-phosphate (lysophosphatidic acid or LPA). The next three steps are localized to the endoplasmic reticulum membrane. The enzyme 1-acyl-sn-glycerol-3-phosphate acyltransferase converts LPA into phosphatidic acid (1,2-diacyl-sn-glycerol 3-phosphate) by esterifying an acyl-group to the sn-2 position of the glycerol backbone. Next, magnesium-dependent phosphatidate phosphatase catalyzes the conversion of phosphatidic acid into diacylglycerol. Last, the enzyme diacylglycerol O-acyltransferase synthesizes triacylglycerol from diacylglycerol and a fatty acyl-CoA.

Proteins
Glycerol-3-phosphate dehydrogenase [NAD(+)], cytoplasmic (GPD1, Q5EA88)

Metabolites
Coenzyme A; DG(20:0/18:2(9Z,12Z)/0:0); Dihydroxyacetone phosphate; Eicosanoyl-CoA; Glycerol 3-phosphate; Hydrogen Ion; Linoleoyl-CoA; LysoPA(20:0/0:0); NAD; NADH; PA(20:0/18:2(9Z,12Z)); Phosphate; Tetracosanoyl-CoA  ; TG(20:0/18:2(9Z,12Z)/24:0); Water

Reactions among these elements
1. Dihydroxyacetone phosphate + NADH => Glycerol 3-phosphate + NAD; catalysed by Glycerol-3-phosphate dehydrogenase [NAD(+)], cytoplasmic (GPD1)
2. Eicosanoyl-CoA + Glycerol 3-phosphate => Coenzyme A + LysoPA(20:0/0:0); catalysed by Glycerol-3-phosphate acyltransferase (GNPAT)
3. LysoPA(20:0/0:0) + Linoleoyl-CoA => Coenzyme A + PA(20:0/18:2(9Z,12Z)); catalysed by 1-Acyl-sn-glycerol-3-phosphate acyltransferase
4. PA(20:0/18:2(9Z,12Z)) + Water => DG(20:0/18:2(9Z,12Z)/0:0) + Phosphate; catalysed by Phosphatidate phosphatase
5. DG(20:0/18:2(9Z,12Z)/0:0) + Tetracosanoyl-CoA   => TG(20:0/18:2(9Z,12Z)/24:0) + Coenzyme A; catalysed by Diacylglycerol O-acyltransferase

References
PMID 16305752, PMID 16276094, PMID 11860120, PMID 19393038, PMID 11827942, PMID 12077321

Pathway: De Novo Triacylglycerol Biosynthesis TG(20:0/18:2(9Z,12Z)/24:0) (SMP0152833)